Valine, leucine, and isoleucine metabolism in Cellulosimicrobium cellulans PSBB019
Subsystem of EMBL GEMs Cellulosimicrobium cellulans PSBB019, a genome-scale metabolic model of Cellulosimicrobium cellulans PSBB019. It holds 18 reactions and 18 genes.
The model file names no subsystems; reactions are grouped by the subsystem or pathway that their identifiers have in BiGG, VMH, KEGG or MetaCyc, so a group may be only a fragment of its pathway.

reaction | equation | compartment | EC | gene rule | PMID
3-hydroxyisobutyryl-CoA hydrolase | H2O + (S)-3-Hydroxyisobutyryl-CoA => Coenzyme A + H+ + 3-Hydroxy-2-methylpropanoate | cytosol | 3.1.2.4 | - | -
3-hydroxyisobutyrate dehydrogenase | Nicotinamide adenine dinucleotide + 3-Hydroxy-2-methylpropanoate => H+ + Nicotinamide adenine dinucleotide - reduced + (S)-Methylmalonate semialdehyde | cytosol | 1.1.1.35 | - | -
Acetolactate synthase | H+ + 2 Pyruvate => (S)-2-Acetolactate + CO2 | cytosol | 2.2.1.6 | WP_087469421.1 and WP_087469422.1 | -
Ketol-acid reductoisomerase (2,3-dihydroxy-3-methylbutanoate) | (R)-2,3-Dihydroxy-3-methylbutanoate + Nicotinamide adenine dinucleotide phosphate <=> (S)-2-Acetolactate + H+ + Nicotinamide adenine dinucleotide phosphate - reduced | cytosol | 1.1.1.86 | WP_087469420.1 | -
Acyl CoA dehydrogenase  isobutyryl CoA | O2 + 2 Isobutyryl-CoA => 2 H2O + 2 2-Methylprop-2-enoyl-CoA | cytosol | 1.3.99.2 | WP_087469370.1 or WP_087470714.1 | -
Dihydroxy-acid dehydratase (2,3-dihydroxy-3-methylbutanoate) | (R)-2,3-Dihydroxy-3-methylbutanoate => 3-Methyl-2-oxobutanoate + H2O | cytosol | 4.2.1.9 | WP_087469428.1 or WP_087469429.1 or WP_087469431.1 | -
2-isopropylmalate synthase | 3-Methyl-2-oxobutanoate + Acetyl-CoA + H2O => 3-Carboxy-3-hydroxy-4-methylpentanoate + Coenzyme A + H+ | cytosol | 2.3.3.13 | WP_087469273.1 or WP_087469416.1 or WP_087471849.1 | -
2-isopropylmalate hydratase | 2-Isopropylmaleate + H2O <=> 3-Carboxy-3-hydroxy-4-methylpentanoate | cytosol | 4.2.1.33 | WP_087469387.1 and WP_087472437.1 | -
Valine transaminase | 2-Oxoglutarate + L-Valine <=> 3-Methyl-2-oxobutanoate + L-Glutamate | cytosol | 2.6.1.6 | WP_087471940.1 or WP_087472441.1 | -
Isoleucine transaminase | 2-Oxoglutarate + L-Isoleucine <=> (S)-3-Methyl-2-oxopentanoate + L-Glutamate | cytosol | 2.6.1.42 | WP_087471940.1 or WP_087472441.1 | -
Leucine transaminase | 2-Oxoglutarate + L-Leucine <=> 4-Methyl-2-oxopentanoate + L-Glutamate | cytosol | 2.6.1.67 | WP_087471940.1 or WP_087472441.1 | -
3-isopropylmalate dehydrogenase | 3-Carboxy-2-hydroxy-4-methylpentanoate + Nicotinamide adenine dinucleotide => 3-Carboxy-4-methyl-2-oxopentanoate + H+ + Nicotinamide adenine dinucleotide - reduced | cytosol | 1.1.1.85 | WP_087469417.1 | -
2-Oxo-4-methyl-3-carboxypentanoate decarboxylation | 3-Carboxy-4-methyl-2-oxopentanoate + H+ => 4-Methyl-2-oxopentanoate + CO2 | cytosol | 1.1.1.85 | none (spontaneous) | -
3-isopropylmalate dehydratase | 3-Carboxy-2-hydroxy-4-methylpentanoate <=> 2-Isopropylmaleate + H2O | cytosol | 4.2.1.33 | WP_087469387.1 and WP_087472437.1 | -
L-threonine deaminase | L-Threonine => 2-Oxobutanoate + Ammonium | cytosol | 4.3.1.19 | WP_087469644.1 or WP_087472081.1 | -
2-aceto-2-hydroxybutanoate synthase | 2-Oxobutanoate + H+ + Pyruvate => (S)-2-Aceto-2-hydroxybutanoate + CO2 | cytosol | 2.2.1.6 | - | -
Ketol-acid reductoisomerase (2-Acetolactate) | (S)-2-Aceto-2-hydroxybutanoate + H+ + Nicotinamide adenine dinucleotide phosphate - reduced <=> (R)-2,3-Dihydroxy-3-methylpentanoate + Nicotinamide adenine dinucleotide phosphate | cytosol | 1.1.1.86 | WP_087469420.1 | -
Dihydroxy-acid dehydratase (2,3-dihydroxy-3-methylpentanoate) | (R)-2,3-Dihydroxy-3-methylpentanoate => (S)-3-Methyl-2-oxopentanoate + H2O | cytosol | 4.2.1.9 | WP_087469428.1 or WP_087469431.1 | -

Genes: WP_087469421.1, WP_087469422.1, WP_087469370.1, WP_087470714.1, WP_087469428.1, WP_087469429.1, WP_087469431.1, WP_087471940.1, WP_087472441.1, WP_087469417.1, WP_087469387.1, WP_087472437.1, WP_087469273.1, WP_087469416.1, WP_087471849.1, WP_087469420.1, WP_087469644.1, WP_087472081.1